A KEGG organism pathway
Organism: Pseudomonas aeruginosa B136-33 (Prokaryotes > Bacteria > other Gammaproteobacteria > Pseudomonas)
The steps and any description are KEGG's general ones. This genome's genes are matched to them by orthology.

[Reaction sequence 1]
(1) 5-Phospho-alpha-D-ribose 1-diphosphate + L-Glutamine => 5-Phosphoribosylamine. 5-Phosphoribosylamine + Diphosphate + L-Glutamate <=> L-Glutamine + 5-Phospho-alpha-D-ribose 1-diphosphate + H2O (R01072, EC 2.4.2.14). Catalysed by amidophosphoribosyltransferase: G655_09255.
(2) 5-Phosphoribosylamine => 5'-Phosphoribosylglycinamide. ATP + 5-Phosphoribosylamine + Glycine <=> ADP + Orthophosphate + 5'-Phosphoribosylglycinamide (R04144, EC 6.3.4.13). Catalysed by phosphoribosylamine---glycine ligase: G655_25605.
(3) 5'-Phosphoribosylglycinamide => 5'-Phosphoribosyl-N-formylglycinamide. 10-Formyltetrahydrofolate + 5'-Phosphoribosylglycinamide <=> Tetrahydrofolate + 5'-Phosphoribosyl-N-formylglycinamide (R04325, EC 2.1.2.2). Catalysed by phosphoribosylglycinamide formyltransferase 1: purN (G655_20630). Alternatively: Formate + ATP + 5'-Phosphoribosylglycinamide <=> ADP + Orthophosphate + 5'-Phosphoribosyl-N-formylglycinamide (R06974, EC 6.3.1.21). Catalysed by phosphoribosylglycinamide formyltransferase 2: purT (G655_06035).
(4) 5'-Phosphoribosyl-N-formylglycinamide => 2-(Formamido)-N1-(5'-phosphoribosyl)acetamidine. ATP + 5'-Phosphoribosyl-N-formylglycinamide + L-Glutamine + H2O <=> ADP + Orthophosphate + 2-(Formamido)-N1-(5'-phosphoribosyl)acetamidine + L-Glutamate (R04463, EC 6.3.5.3). Catalysed by phosphoribosylformylglycinamidine synthase: G655_05970.
(5) 2-(Formamido)-N1-(5'-phosphoribosyl)acetamidine => Aminoimidazole ribotide. ATP + 2-(Formamido)-N1-(5'-phosphoribosyl)acetamidine <=> ADP + Orthophosphate + Aminoimidazole ribotide (R04208, EC 6.3.3.1). Catalysed by phosphoribosylformylglycinamidine cyclo-ligase: G655_20625.
(6) Aminoimidazole ribotide => 5-Carboxyamino-1-(5-phospho-D-ribosyl)imidazole. ATP + Aminoimidazole ribotide + HCO3- <=> ADP + Orthophosphate + 5-Carboxyamino-1-(5-phospho-D-ribosyl)imidazole (R07404, EC 6.3.4.18). Catalysed by 5-(carboxyamino)imidazole ribonucleotide synthase: G655_28530.
(7) 5-Carboxyamino-1-(5-phospho-D-ribosyl)imidazole <=> 1-(5-Phospho-D-ribosyl)-5-amino-4-imidazolecarboxylate (R07405, EC 5.4.99.18). Catalysed by 5-(carboxyamino)imidazole ribonucleotide mutase: purE (G655_28535).
(8) 1-(5-Phospho-D-ribosyl)-5-amino-4-imidazolecarboxylate <=> 1-(5'-Phosphoribosyl)-5-amino-4-(N-succinocarboxamide)-imidazole. ATP + 1-(5-Phospho-D-ribosyl)-5-amino-4-imidazolecarboxylate + L-Aspartate <=> ADP + Orthophosphate + 1-(5'-Phosphoribosyl)-5-amino-4-(N-succinocarboxamide)-imidazole (R04591, EC 6.3.2.6). Catalysed by phosphoribosylaminoimidazole-succinocarboxamide synthase: G655_20235.
(9) 1-(5'-Phosphoribosyl)-5-amino-4-(N-succinocarboxamide)-imidazole <=> 1-(5'-Phosphoribosyl)-5-amino-4-imidazolecarboxamide. 1-(5'-Phosphoribosyl)-5-amino-4-(N-succinocarboxamide)-imidazole <=> Fumarate + 1-(5'-Phosphoribosyl)-5-amino-4-imidazolecarboxamide (R04559, EC 4.3.2.2). Catalysed by adenylosuccinate lyase: G655_11855.
(10) 1-(5'-Phosphoribosyl)-5-amino-4-imidazolecarboxamide => 1-(5'-Phosphoribosyl)-5-formamido-4-imidazolecarboxamide. 10-Formyltetrahydrofolate + 1-(5'-Phosphoribosyl)-5-amino-4-imidazolecarboxamide <=> Tetrahydrofolate + 1-(5'-Phosphoribosyl)-5-formamido-4-imidazolecarboxamide (R04560, EC 2.1.2.3). Catalysed by phosphoribosylaminoimidazolecarboxamide formyltransferase / IMP cyclohydrolase: purH (G655_25600).
(11) 1-(5'-Phosphoribosyl)-5-formamido-4-imidazolecarboxamide <=> IMP. IMP + H2O <=> 1-(5'-Phosphoribosyl)-5-formamido-4-imidazolecarboxamide (R01127, EC 3.5.4.10). Catalysed by phosphoribosylaminoimidazolecarboxamide formyltransferase / IMP cyclohydrolase: purH.

[Reaction sequence 2 (genes listed for only part of it)]
(1) AMP => IMP. Reaction R00181. No gene is listed for this step.
(2) IMP => Inosine. IMP + H2O <=> Inosine + Orthophosphate (R01126, EC 3.1.3.5, 3.1.3.-). Catalysed by 5'/3'-nucleotidase: surE (G655_06670); GMP/IMP 5'-nucleotidase: G655_27255.
(3) From the substrate of step 1: AMP => Adenosine. AMP + H2O <=> Adenosine + Orthophosphate (R00183, EC 3.1.3.5). Catalysed by 5'/3'-nucleotidase: surE.
(4) Adenosine => Inosine. Adenosine + H2O <=> Inosine + Ammonia (R01560, EC 3.5.4.4). Catalysed by purine-nucleoside/S-methyl-5'-thioadenosine phosphorylase / adenosine deaminase: G655_17870, G655_23945.
(5) Inosine <=> Hypoxanthine. Inosine + Orthophosphate <=> Hypoxanthine + alpha-D-Ribose 1-phosphate (R01863, EC 2.4.2.1). Catalysed by purine-nucleoside/S-methyl-5'-thioadenosine phosphorylase / adenosine deaminase: G655_17870, G655_23945; purine/pyrimidine-nucleoside phosphorylase: G655_17345.
(6) Hypoxanthine => Xanthine. Hypoxanthine + NAD+ + H2O <=> Xanthine + NADH + H+ (R01768, EC 1.17.1.4). Catalysed by xanthine dehydrogenase YagR molybdenum-binding subunit: G655_15440; xanthine dehydrogenase YagS FAD-binding subunit: G655_15445; xanthine dehydrogenase small subunit: G655_17600; xanthine dehydrogenase large subunit: G655_17605; xanthine dehydrogenase YagT iron-sulfur-binding subunit: G655_15450.
(7) Xanthine => Urate. Xanthine + NAD+ + H2O <=> Urate + NADH + H+ (R02103, EC 1.17.1.4). Catalysed by xanthine dehydrogenase YagR molybdenum-binding subunit: G655_15440; xanthine dehydrogenase YagS FAD-binding subunit: G655_15445; xanthine dehydrogenase small subunit: G655_17600; xanthine dehydrogenase large subunit: G655_17605; xanthine dehydrogenase YagT iron-sulfur-binding subunit: G655_15450.

[Reaction sequence 3]
(1) IMP => Xanthosine 5'-phosphate. IMP + NAD+ + H2O <=> Xanthosine 5'-phosphate + NADH + H+ (R01130, EC 1.1.1.205). Catalysed by IMP dehydrogenase: G655_05860.
(2) Xanthosine 5'-phosphate => GMP. ATP + Xanthosine 5'-phosphate + Ammonia <=> AMP + Diphosphate + GMP (R01230, EC 6.3.5.2). Catalysed by GMP synthase (glutamine-hydrolysing): guaA (G655_05865). Alternatively: ATP + Xanthosine 5'-phosphate + L-Glutamine + H2O <=> AMP + Diphosphate + GMP + L-Glutamate (R01231, EC 6.3.5.2). Catalysed by GMP synthase (glutamine-hydrolysing): guaA.
(3) GMP <=> GDP. ATP + GMP <=> ADP + GDP (R00332, EC 2.7.4.8). Catalysed by guanylate kinase: gmk (G655_28080).
(4) GDP <=> GTP. ATP + GDP <=> ADP + GTP (R00330, EC 2.7.4.6). Catalysed by nucleoside-diphosphate kinase: ndk (G655_05670).

[Reaction sequence 4]
(1) IMP => N6-(1,2-Dicarboxyethyl)-AMP. GTP + IMP + L-Aspartate <=> GDP + Orthophosphate + N6-(1,2-Dicarboxyethyl)-AMP (R01135, EC 6.3.4.4). Catalysed by adenylosuccinate synthase: G655_26035.
(2) N6-(1,2-Dicarboxyethyl)-AMP => AMP. N6-(1,2-Dicarboxyethyl)-AMP <=> Fumarate + AMP (R01083, EC 4.3.2.2). Catalysed by adenylosuccinate lyase: G655_11855.
(3) AMP <=> ADP. ATP + AMP <=> 2 ADP (R00127, EC 2.7.4.3). Catalysed by adenylate kinase: adk (G655_06365).
(4) ADP <=> ATP. ATP + NDP <=> ADP + Nucleoside triphosphate (R00331, EC 2.7.4.6). Catalysed by nucleoside-diphosphate kinase: ndk.

[Reaction sequence 5]
(1) ADP => dADP. dADP + Thioredoxin disulfide + H2O <=> Thioredoxin + ADP (R02017, EC 1.17.4.1). Catalysed by ribonucleoside-diphosphate reductase alpha chain: G655_19470, G655_28895; ribonucleoside-diphosphate reductase beta chain: G655_19475.
(2) dADP <=> dATP. ATP + dADP <=> ADP + dATP (R01137, EC 2.7.4.6). Catalysed by nucleoside-diphosphate kinase: ndk.
(3) New starting compound: GDP => dGDP. dGDP + Thioredoxin disulfide + H2O <=> GDP + Thioredoxin (R02019, EC 1.17.4.1). Catalysed by ribonucleoside-diphosphate reductase alpha chain: G655_19470, G655_28895; ribonucleoside-diphosphate reductase beta chain: G655_19475.
(4) dGDP <=> dGTP. ATP + dGDP <=> ADP + dGTP (R01857, EC 2.7.4.6). Catalysed by nucleoside-diphosphate kinase: ndk.
(5) New starting compound: CDP => dCDP. dCDP + Thioredoxin disulfide + H2O <=> Thioredoxin + CDP (R02024, EC 1.17.4.1). Catalysed by ribonucleoside-diphosphate reductase alpha chain: G655_19470, G655_28895; ribonucleoside-diphosphate reductase beta chain: G655_19475.
(6) dCDP => dCTP. ATP + dCDP <=> ADP + dCTP (R02326, EC 2.7.4.6). Catalysed by nucleoside-diphosphate kinase: ndk.
(7) New starting compound: UDP => dUDP. dUDP + Thioredoxin disulfide + H2O <=> Thioredoxin + UDP (R02018, EC 1.17.4.1). Catalysed by ribonucleoside-diphosphate reductase alpha chain: G655_19470, G655_28895; ribonucleoside-diphosphate reductase beta chain: G655_19475.
(8) dUDP => dUTP. ATP + dUDP <=> ADP + dUTP (R02331, EC 2.7.4.6). Catalysed by nucleoside-diphosphate kinase: ndk.

[Reaction sequence 6]
(1) GMP => Guanosine. GMP + H2O <=> Guanosine + Orthophosphate (R01227, EC 3.1.3.5, 3.1.3.-). Catalysed by 5'/3'-nucleotidase: surE; GMP/IMP 5'-nucleotidase: G655_27255.
(2) Guanosine <=> Guanine. Guanosine + Orthophosphate <=> Guanine + alpha-D-Ribose 1-phosphate (R02147, EC 2.4.2.1). Catalysed by purine-nucleoside/S-methyl-5'-thioadenosine phosphorylase / adenosine deaminase: G655_17870, G655_23945; purine/pyrimidine-nucleoside phosphorylase: G655_17345.
(3) Guanine => Xanthine. Guanine + H2O <=> Xanthine + Ammonia (R01676, EC 3.5.4.3). Catalysed by guanine deaminase: G655_00680, G655_12535, G655_17615.
(4) Xanthine => Urate. Reaction R02103 (G655_15440, G655_15445, G655_17600, G655_17605, G655_15450), as in step 7 of reaction sequence 2.

[Reaction sequence 7 (genes listed for only part of it)]
(1) Xanthine => Urate. Reaction R02103 (G655_15440, G655_15445, G655_17600, G655_17605, G655_15450), as in step 7 of reaction sequence 2.
(2) Urate => 5-Hydroxyisourate. Reaction R02106 or R09514. No gene is listed for this step.
(3) 5-Hydroxyisourate => 5-Hydroxy-2-oxo-4-ureido-2,5-dihydro-1H-imidazole-5-carboxylate. 5-Hydroxyisourate + H2O <=> 5-Hydroxy-2-oxo-4-ureido-2,5-dihydro-1H-imidazole-5-carboxylate (R06601, EC 3.5.2.17). Catalysed by 5-hydroxyisourate hydrolase: G655_17630.
(4) 5-Hydroxy-2-oxo-4-ureido-2,5-dihydro-1H-imidazole-5-carboxylate => (S)-Allantoin. 5-Hydroxy-2-oxo-4-ureido-2,5-dihydro-1H-imidazole-5-carboxylate <=> (S)-Allantoin + CO2 (R06604, EC 4.1.1.97). Catalysed by 2-oxo-4-hydroxy-4-carboxy-5-ureidoimidazoline decarboxylase: G655_17640.
(5) (S)-Allantoin <=> Allantoate. (S)-Allantoin + H2O <=> Allantoate (R02425, EC 3.5.2.5). Catalysed by allantoinase: G655_17635.
(6) Allantoate <=> Urea. Allantoate + H2O <=> (S)-Ureidoglycolate + Urea (R02422, EC 3.5.3.4). Catalysed by allantoicase: G655_17645.

[Further reactions]
D-Ribose 5-phosphate => 5-Phospho-alpha-D-ribose 1-diphosphate. ATP + D-Ribose 5-phosphate <=> AMP + 5-Phospho-alpha-D-ribose 1-diphosphate (R01049, EC 2.7.6.1). Catalysed by ribose-phosphate pyrophosphokinase: G655_24630.
1-(5'-Phosphoribosyl)-5-amino-4-imidazolecarboxamide <=> 5-Amino-4-imidazolecarboxyamide. 1-(5'-Phosphoribosyl)-5-amino-4-imidazolecarboxamide + Diphosphate <=> 5-Amino-4-imidazolecarboxyamide + 5-Phospho-alpha-D-ribose 1-diphosphate (R04378, EC 2.4.2.7). Catalysed by adenine phosphoribosyltransferase: G655_17505.
AMP => Adenine. AMP + H2O <=> Adenine + D-Ribose 5-phosphate (R00182, EC 3.2.2.4). Catalysed by AMP nucleosidase: G655_04825; pyrimidine/purine-5'-nucleotide nucleosidase: G655_04125.
Adenine => Hypoxanthine. Adenine + H2O <=> Hypoxanthine + Ammonia (R01244, EC 3.5.4.2). Catalysed by adenine deaminase: G655_00750.
Hypoxanthine => IMP. IMP + Diphosphate <=> Hypoxanthine + 5-Phospho-alpha-D-ribose 1-diphosphate (R01132, EC 2.4.2.8). Catalysed by hypoxanthine phosphoribosyltransferase: G655_24505.
dAMP <=> dADP. ATP + dAMP <=> ADP + dADP (R01547, EC 2.7.4.3). Catalysed by adenylate kinase: adk.
dAMP <=> Deoxyadenosine. dAMP + H2O <=> Deoxyadenosine + Orthophosphate (R02088, EC 3.1.3.5). Catalysed by 5'/3'-nucleotidase: surE.
AMP <=> Adenine. AMP + Diphosphate <=> Adenine + 5-Phospho-alpha-D-ribose 1-diphosphate (R00190, EC 2.4.2.7). Catalysed by adenine phosphoribosyltransferase: G655_17505.
Adenosine <=> Adenine. Adenosine + Orthophosphate <=> Adenine + alpha-D-Ribose 1-phosphate (R01561, EC 2.4.2.1). Catalysed by purine-nucleoside/S-methyl-5'-thioadenosine phosphorylase / adenosine deaminase: G655_17870, G655_23945; purine/pyrimidine-nucleoside phosphorylase: G655_17345.
Xanthine => Xanthosine 5'-phosphate. Xanthosine 5'-phosphate + Diphosphate <=> Xanthine + 5-Phospho-alpha-D-ribose 1-diphosphate (R02142, EC 2.4.2.22, 2.4.2.8). Catalysed by hypoxanthine phosphoribosyltransferase: G655_24505; xanthine phosphoribosyltransferase: G655_27890.
Xanthosine 5'-phosphate => Xanthosine. Xanthosine 5'-phosphate + H2O <=> Xanthosine + Orthophosphate (R02719, EC 3.1.3.5). Catalysed by 5'/3'-nucleotidase: surE.
Xanthosine <=> Xanthine. Xanthosine + Orthophosphate <=> Xanthine + alpha-D-Ribose 1-phosphate (R02297, EC 2.4.2.1). Catalysed by purine/pyrimidine-nucleoside phosphorylase: G655_17345.
(S)-Ureidoglycine => (S)-Ureidoglycolate. (S)-Ureidoglycine + H2O <=> (S)-Ureidoglycolate + Ammonia (R05554, EC 3.5.3.26). Catalysed by (S)-ureidoglycine aminohydrolase: G655_19540.
(S)-Ureidoglycolate <=> Urea + Glyoxylate. (S)-Ureidoglycolate <=> Glyoxylate + Urea (R00776, EC 4.3.2.3). Catalysed by ureidoglycolate lyase: G655_17650.
Urea => HCO3- + Ammonia. Urea + 2 H2O <=> HCO3- + 2 Ammonia (R13420, EC 3.5.1.5). Catalysed by urease subunit alpha: ureC (G655_25675); urease subunit beta: ureB (G655_25670); urease subunit gamma: ureA (G655_25660).
Carbamoyl phosphate => HCO3- + Ammonia. ATP + Ammonia + HCO3- <=> ADP + Carbamoyl phosphate + H2O (R00150, EC 2.7.2.2). Catalysed by carbamate kinase: G655_27225.
P1,P4-Bis(5'-adenosyl)tetraphosphate => ADP. P1,P4-Bis(5'-adenosyl)tetraphosphate + H2O <=> 2 ADP (R00125, EC 3.6.1.41). Catalysed by bis(5'-nucleosyl)-tetraphosphatase (symmetrical): apaH (G655_02985).
ATP => AMP. ATP + H2O <=> AMP + Diphosphate (R00087, EC 3.6.1.9). Catalysed by nucleoside triphosphate diphosphatase: mazG (G655_20680).
ATP => 3',5'-Cyclic AMP. ATP <=> 3',5'-Cyclic AMP + Diphosphate (R00089, EC 4.6.1.1). Catalysed by adenylate cyclase: G655_08745; adenylate cyclase, class 1: cyaA (G655_27750).
3',5'-Cyclic AMP => AMP. 3',5'-Cyclic AMP + H2O <=> AMP (R00191, EC 3.1.4.53). Catalysed by 3',5'-cyclic-AMP phosphodiesterase: G655_26190.
ATP => dATP. ATP + Formate <=> dATP + CO2 + H2O (R11634, EC 1.1.98.6). Catalysed by ribonucleoside-triphosphate reductase (formate): G655_15505.
Guanine => GMP. GMP + Diphosphate <=> Guanine + 5-Phospho-alpha-D-ribose 1-diphosphate (R01229, EC 2.4.2.22, 2.4.2.8). Catalysed by hypoxanthine phosphoribosyltransferase: G655_24505; xanthine phosphoribosyltransferase: G655_27890.
dGTP => dGMP. dGTP + H2O <=> dGMP + Diphosphate (R01855, EC 3.6.1.-). Catalysed by XTP/dITP diphosphohydrolase: G655_01970.
dGMP <=> Deoxyguanosine. dGMP + H2O <=> Deoxyguanosine + Orthophosphate (R01968, EC 3.1.3.5). Catalysed by 5'/3'-nucleotidase: surE.
dGMP <=> dGDP. ATP + dGMP <=> ADP + dGDP (R02090, EC 2.7.4.8). Catalysed by guanylate kinase: gmk.
N6-Succino-2-amino-2'-deoxyadenylate => dZMP. N6-Succino-2-amino-2'-deoxyadenylate <=> dZMP + Fumarate (R12851, EC 4.3.2.2). Catalysed by adenylosuccinate lyase: G655_11855.
dZMP => dZDP. dZMP + ATP <=> dZDP + ADP (R12852, EC 2.7.4.8). Catalysed by guanylate kinase: gmk.
dZDP => dZTP. dZDP + ATP <=> dZTP + ADP (R12853, EC 2.7.4.6). Catalysed by nucleoside-diphosphate kinase: ndk.
dGTP => Deoxyguanosine. dGTP + H2O <=> Deoxyguanosine + Triphosphate (R01856, EC 3.1.5.1). Catalysed by dGTPase: G655_09570, dgt (G655_19620).
GTP => GMP. GTP + H2O <=> GMP + Diphosphate (R00426, EC 3.6.1.9). Catalysed by nucleoside triphosphate diphosphatase: mazG.
GTP => Guanosine 3'-diphosphate 5'-triphosphate. ATP + GTP <=> AMP + Guanosine 3'-diphosphate 5'-triphosphate (R00429, EC 2.7.6.5). Catalysed by GTP pyrophosphokinase: G655_20685; GTP diphosphokinase / guanosine-3',5'-bis(diphosphate) 3'-diphosphatase: G655_28090.
Guanosine 3'-diphosphate 5'-triphosphate <=> Guanosine 3',5'-bis(diphosphate). Guanosine 3'-diphosphate 5'-triphosphate + H2O <=> Guanosine 3',5'-bis(diphosphate) + Orthophosphate (R03409, EC 3.6.1.11, 3.6.1.40). Catalysed by exopolyphosphatase / guanosine-5'-triphosphate,3'-diphosphate pyrophosphatase: G655_27585.
Guanosine 3',5'-bis(diphosphate) <=> GDP. Guanosine 3',5'-bis(diphosphate) + H2O <=> GDP + Diphosphate (R00336, EC 3.1.7.2). Catalysed by GTP diphosphokinase / guanosine-3',5'-bis(diphosphate) 3'-diphosphatase: G655_28090.
GTP => 3',5'-Cyclic GMP. GTP <=> 3',5'-Cyclic GMP + Diphosphate (R00434, EC 4.6.1.1). Catalysed by adenylate cyclase: G655_08745; adenylate cyclase, class 1: cyaA.
GTP => dGTP. GTP + Formate <=> dGTP + CO2 + H2O (R11633, EC 1.1.98.6). Catalysed by ribonucleoside-triphosphate reductase (formate): G655_15505.
IDP <=> ITP. ATP + IDP <=> ADP + ITP (R00722, EC 2.7.4.6). Catalysed by nucleoside-diphosphate kinase: ndk.
ITP => IMP. ITP + H2O <=> IMP + Diphosphate (R00720, EC 3.6.1.66). Catalysed by XTP/dITP diphosphohydrolase: G655_01970; nucleoside triphosphate diphosphatase: mazG.
ADP-ribose => D-Ribose 5-phosphate. ADP-ribose + H2O <=> AMP + D-Ribose 5-phosphate (R01054, EC 3.6.1.13, 3.6.1.-). Catalysed by ADP-ribose diphosphatase: nudF (G655_26200); ADP compounds hydrolase: nudE (G655_27250).
alpha-D-Ribose 1-phosphate <=> D-Ribose 5-phosphate (R01057, EC 5.4.2.2). Catalysed by phosphomannomutase / phosphoglucomutase: G655_28010.
XTP => Xanthosine 5'-phosphate. XTP + H2O <=> Xanthosine 5'-phosphate + Diphosphate (R02720, EC 3.6.1.66). Catalysed by XTP/dITP diphosphohydrolase: G655_01970.
dIDP <=> dITP. ATP + dIDP <=> ADP + dITP (R03530, EC 2.7.4.6). Catalysed by nucleoside-diphosphate kinase: ndk.
dITP => 2'-Deoxyinosine 5'-phosphate. dITP + H2O <=> 2'-Deoxyinosine 5'-phosphate + Diphosphate (R03531, EC 3.6.1.66). Catalysed by XTP/dITP diphosphohydrolase: G655_01970.
3'-AMP => Adenosine. 3'-AMP + H2O <=> Adenosine + Orthophosphate (R01562, EC 3.1.3.6). Catalysed by 5'/3'-nucleotidase: surE.
Guanosine 3'-phosphate => Guanosine. Guanosine 3'-phosphate + H2O <=> Guanosine + Orthophosphate (R02148, EC 3.1.3.6). Catalysed by 5'/3'-nucleotidase: surE.
Sulfate => Adenylyl sulfate. ATP + Sulfate <=> Diphosphate + Adenylyl sulfate (R00529, EC 2.7.7.4). Catalysed by bifunctional enzyme CysN/CysC: G655_22840; sulfate adenylyltransferase subunit 2: G655_22845.
Adenylyl sulfate => 3'-Phosphoadenylyl sulfate. ATP + Adenylyl sulfate <=> ADP + 3'-Phosphoadenylyl sulfate (R00509, EC 2.7.1.25). Catalysed by bifunctional enzyme CysN/CysC: G655_22840.

The pathway described above: Purine metabolism - Pseudomonas aeruginosa B136-33
KEGG pathway psg00230
Class: Metabolism > Nucleotide metabolism

[Modules complete in this genome]
De novo purine biosynthesis, PRPP + glutamine => IMP (M00048)
Adenine ribonucleotide biosynthesis, IMP => ADP,ATP (M00049)
Guanine ribonucleotide biosynthesis, IMP => GDP,GTP (M00050)
Deoxyribonucleotide biosynthesis, ADP/GDP/CDP/UDP => dATP/dGTP/dCTP/dUTP (M00053)
PRPP biosynthesis, ribose-5P => PRPP (M00005)
Guanine ribonucleotide degradation, GMP => Urate (M00959)
Adenine ribonucleotide degradation, AMP => Urate (M00958)
